Organism: Saccharomyces cerevisiae S288C
Source: YMDB

## Reactions of these enzymes among the pathway's metabolites
1. PA(10:0/14:1(9Z)) + Hydrogen Ion + Cytidine triphosphate => Pyrophosphate + CDP-DG(10:0/14:1(9Z)); enzyme: Phosphatidate cytidylyltransferase (CDS1), Phosphatidate cytidylyltransferase, mitochondrial (TAM41)
2. CDP-DG(10:0/14:1(9Z)) + Glycerol 3-phosphate => PGP(16:0/16:0) + Hydrogen Ion + Cytidine monophosphate; enzyme: CDP-diacylglycerol--glycerol-3-phosphate 3-phosphatidyltransferase (PGS1)
3. PGP(16:0/16:0) + water => phosphate + PG(16:0/16:0); enzyme: Phosphatidylglycerophosphatase GEP4, mitochondrial (GEP4)
4. PG(16:0/16:0) + CDP-DG(14:1(9Z)/24:1(11Z)) => Cytidine monophosphate + Hydrogen Ion + CL(10:0/14:1(9Z)/14:1(9Z)/24:1(11Z)); enzyme: Cardiolipin synthase (CRD1)
5. CL(10:0/14:1(9Z)/14:1(9Z)/24:1(11Z)) => 1-MLCL(0:0/16:0/16:0/16:0); enzyme: Cld1p (N1P9W4)
6. 2-MLCL(16:0/16:0/16:0/0:0) => CL(10:0/14:1(9Z)/14:1(9Z)/24:1(11Z)); enzyme: Taz1p (N1NWI7)

## Proteins
Probable 1-acyl-sn-glycerol-3-phosphate acyltransferase (SLC1, YDL052C, P33333); Glycerol-3-phosphate O-acyltransferase 1 (GPT1, YBL011W, P32784); Glycerol-3-phosphate O-acyltransferase 2 (GPT2, YKR067W, P36148); Lysophospholipid acyltransferase (ALE1, YOR175C, Q08548); CDP-diacylglycerol--glycerol-3-phosphate 3-phosphatidyltransferase (PGS1, YCL004W, P25578); Phosphatidate cytidylyltransferase (CDS1, YBR029C, P38221); Cardiolipin synthase (CRD1, YDL142C, Q07560); Lipase 5 (TGL5, YOR081C, Q12043); Lipase 4 (TGL4, YKR089C, P36165); Phosphatidylglycerophosphatase GEP4, mitochondrial (GEP4, YHR100C, P38812); Taz1p (N1NWI7); Cld1p (N1P9W4); Mitochondrial distribution and morphology protein 35 (MDM35, YKL053C-A, O60200); Mitochondrial distribution and morphology protein 10 (MDM10, YAL010C, P18409); Maintenance of mitochondrial morphology protein 1 (MMM1, YLL006W, P41800); Mitochondrial distribution and morphology protein 34 (MDM34, YGL219C, P53083); Phosphatidate cytidylyltransferase, mitochondrial (TAM41, YGR046W, P53230); Protein UPS1, mitochondrial (UPS1, YLR193C, Q05776); Lysophosphatidic acid:oleoyl-CoA acyltransferase 1 (LOA1, YPR139C, Q06508); Mitochondrial distribution and morphology protein 12 (MDM12, YOL009C, Q92328)

## Metabolites
Coenzyme A; Glycerol 3-phosphate; Pyrophosphate; LPA(16:0/0:0); Cytidine triphosphate; Palmityl-CoA; Dihydroxyacetone phosphate; Cytidine monophosphate; NADPH; NADP; hexadec-2-enoyl-CoA; palmitoyl-CoA; hydron; water; phosphate; PA(16:0/16:1(9Z)); CL(10:0/14:1(9Z)/14:1(9Z)/24:1(11Z)); 1-MLCL(0:0/16:0/16:0/16:0); 2-MLCL(16:0/16:0/16:0/0:0); CDP-DG(10:0/14:1(9Z)); CDP-DG(14:1(9Z)/24:1(11Z)); PA(10:0/14:1(9Z)); PGP(16:0/16:0); PG(16:0/16:0); Glycerone phosphate

Pathway: Cardiolipin Biosynthesis CL(10:0/14:1(9Z)/14:1(9Z)/24:1(11Z)) (PW004529)